Cardiolipin Biosynthesis CL(16:1(9Z)/18:0/18:2(9Z,12Z)/16:1(9Z)) (SMP0069069, PW070082)

Organism: Mus musculus
Category: Metabolite Pathway / Metabolic
Propagated by homology from SMP0027620

Description
Cardiolipin (CL) is an important component of the inner mitochondrial membrane where it constitutes about 20% of the total lipid composition. It is essential for the optimal function of numerous enzymes that are involved in mitochondrial energy metabolism (Wikipedia). Cardiolipin biosynthesis occurs mainly in the mitochondria, but there also exists an alternative synthesis route for CDP-diacylglycerol that takes place in the endoplasmic reticulum. This second route may supplement this pathway. All membrane-localized enzymes are coloured dark green in the image. First, dihydroxyacetone phosphate (or glycerone phosphate) from glycolysis is used by the cytosolic enzyme glycerol-3-phosphate dehydrogenase [NAD(+)] to synthesize sn-glycerol 3-phosphate. Second, the mitochondrial outer membrane enzyme glycerol-3-phosphate acyltransferase esterifies an acyl-group to the sn-1 position of sn-glycerol 3-phosphate to form 1-acyl-sn-glycerol 3-phosphate (lysophosphatidic acid or LPA). Third, the enzyme 1-acyl-sn-glycerol-3-phosphate acyltransferase converts LPA into phosphatidic acid (PA or 1,2-diacyl-sn-glycerol 3-phosphate) by esterifying an acyl-group to the sn-2 position of the glycerol backbone. PA is then transferred to the inner mitochondrial membrane to continue cardiolipin synthesis. Fourth, magnesium-dependent phosphatidate cytidylyltransferase catalyzes the conversion of PA into CDP-diacylglycerol. Fifth, CDP-diacylglycerol--glycerol-3-phosphate 3-phosphatidyltransferase synthesizes phosphatidylglycerophosphate (PGP). Sixth, phosphatidylglycerophosphatase and protein-tyrosine phosphatase dephosphorylates PGP to form phosphatidylglycerol (PG). Last, cardiolipin synthase catalyzes the synthesis of cardiolipin by transferring a phosphatidyl group from a second CDP-diacylglycerol to PG. It requires a divalent metal cation cofactor.

Proteins
Glycerol-3-phosphate acyltransferase 1, mitochondrial (Gpam, Q61586); Phosphatidylglycerophosphatase and protein-tyrosine phosphatase 1 (Ptpmt1, Q66GT5); CDP-diacylglycerol--glycerol-3-phosphate 3-phosphatidyltransferase, mitochondrial (Pgs1, Q8BHF7); Phosphatidate cytidylyltransferase 2 (Cds2, Q99L43); 1-acyl-sn-glycerol-3-phosphate acyltransferase epsilon (Agpat5, Q9D1E8); Cardiolipin synthase (CMP-forming) (Crls1, Q80ZM8); Glycerol-3-phosphate dehydrogenase [NAD(+)], cytoplasmic (Gpd1, P13707)

Metabolites
CDP-DG(16:1(9Z)/18:0); CDP-DG(18:2(9Z,12Z)/16:1(9Z)); CL(16:1(9Z)/18:0/18:2(9Z,12Z)/16:1(9Z)); Coenzyme A; Cytidine monophosphate; Cytidine triphosphate; Dihydroxyacetone phosphate; Glycerol 3-phosphate; Hydrogen Ion; LPA(16:1(9Z)/0:0); NAD; NADH; PA(16:1(9Z)/18:0); PG(16:1(9Z)/18:0); PGP(16:1(9Z)/18:0); Palmitoleyl-CoA; Phosphate; Pyrophosphate; Stearoyl-CoA; Water

Reactions
1. NADH + Dihydroxyacetone phosphate + Hydrogen Ion => NAD + Glycerol 3-phosphate; enzyme: Glycerol-3-phosphate dehydrogenase [NAD(+)], cytoplasmic (Gpd1)
2. Palmitoleyl-CoA + Glycerol 3-phosphate => Coenzyme A + LPA(16:1(9Z)/0:0); enzyme: Glycerol-3-phosphate acyltransferase 1, mitochondrial (Gpam)
3. Stearoyl-CoA + LPA(16:1(9Z)/0:0) => Coenzyme A + PA(16:1(9Z)/18:0); enzyme: 1-acyl-sn-glycerol-3-phosphate acyltransferase epsilon (Agpat5)
4. Transport: PA(16:1(9Z)/18:0) [Mitochondrial Outer Membrane] => PA(16:1(9Z)/18:0) [Mitochondrial Inner Membrane]
5. PA(16:1(9Z)/18:0) + Cytidine triphosphate => Pyrophosphate + CDP-DG(16:1(9Z)/18:0); enzyme: Phosphatidate cytidylyltransferase 2 (Cds2); EC 2.7.7.41
6. CDP-DG(16:1(9Z)/18:0) + Glycerol 3-phosphate => PGP(16:1(9Z)/18:0) + Cytidine monophosphate; enzyme: CDP-diacylglycerol--glycerol-3-phosphate 3-phosphatidyltransferase, mitochondrial (Pgs1); EC 2.7.8.5
7. PGP(16:1(9Z)/18:0) + Water => PG(16:1(9Z)/18:0) + Phosphate; enzyme: Phosphatidylglycerophosphatase and protein-tyrosine phosphatase 1 (Ptpmt1)
8. PG(16:1(9Z)/18:0) + CDP-DG(18:2(9Z,12Z)/16:1(9Z)) => Cytidine monophosphate + CL(16:1(9Z)/18:0/18:2(9Z,12Z)/16:1(9Z)); enzyme: Cardiolipin synthase (CMP-forming) (Crls1)

Linked pathways
Glycolysis via Dihydroxyacetone phosphate

References
PMID 22409430